Pathway: Tyrosine metabolism - Sinorhizobium fredii NGR234
KEGG pathway rhi00350
Organism: Sinorhizobium fredii NGR234 (Prokaryotes > Bacteria > Alphaproteobacteria > Sinorhizobium)
The steps and any description are KEGG's general ones. This genome's genes are matched to them by orthology.
Class: Metabolism > Amino acid metabolism

Tyrosine degradation, tyrosine => homogentisate (module M00044, complete in this genome):
(1) L-Tyrosine <=> 3-(4-Hydroxyphenyl)pyruvate. L-Tyrosine + 2-Oxoglutarate <=> 3-(4-Hydroxyphenyl)pyruvate + L-Glutamate (R00734, EC 2.6.1.1, 2.6.1.57, 2.6.1.9). Catalysed by aspartate aminotransferase: aatA3 (NGR_c22760), attA1 (NGR_c32960), aatA2 (NGR_c34380), NGR_b01730, aatA1 (NGR_b03080); histidinol-phosphate aminotransferase: NGR_c08100, hisC1 (NGR_c27080), hisC2 (NGR_c32780), NGR_a01000; aromatic-amino-acid transaminase: NGR_c36470.
(2) 3-(4-Hydroxyphenyl)pyruvate => Homogentisate. 3-(4-Hydroxyphenyl)pyruvate + Oxygen <=> Homogentisate + CO2 (R02521, EC 1.13.11.27). Catalysed by 4-hydroxyphenylpyruvate dioxygenase: NGR_c30010.
(3) Homogentisate => 4-Maleylacetoacetate. Homogentisate + Oxygen <=> 4-Maleylacetoacetate (R02519, EC 1.13.11.5). Catalysed by homogentisate 1,2-dioxygenase: hmgA (NGR_c29980).
(4) 4-Maleylacetoacetate <=> 4-Fumarylacetoacetate (R03181, EC 5.2.1.2). Catalysed by maleylacetoacetate isomerase: NGR_c29950.
(5) 4-Fumarylacetoacetate => Acetoacetate + Fumarate. Acetoacetate + Fumarate <=> 4-Fumarylacetoacetate + H2O (R01364, EC 3.7.1.2). Catalysed by fumarylacetoacetate (FAA) hydrolase: NGR_c29960.

Further reactions:
2-Hydroxy-5-carboxymethylmuconate semialdehyde <=> 5-Carboxymethyl-2-hydroxymuconate. 2-Hydroxy-5-carboxymethylmuconate semialdehyde + NAD+ + H2O <=> 5-Carboxymethyl-2-hydroxymuconate + NADH + H+ (R04418, EC 1.2.1.60). Catalysed by 5-carboxymethyl-2-hydroxymuconic-semialdehyde dehydrogenase: hpaE (NGR_b20120).
5-Carboxymethyl-2-hydroxymuconate <=> 5-Carboxy-2-oxohept-3-enedioate (R04379, EC 5.3.3.10). Catalysed by 5-carboxymethyl-2-hydroxymuconate isomerase: NGR_b20110, NGR_b06010.
3,4-Dihydroxy-L-phenylalanine => Dopamine. 3,4-Dihydroxy-L-phenylalanine <=> Dopamine + CO2 (R02080, EC 4.1.1.28). Catalysed by aromatic-L-amino-acid/L-tryptophan decarboxylase: NGR_b20140.
3,4-Dihydroxyphenylacetaldehyde => 3,4-Dihydroxyphenylacetate. 3,4-Dihydroxyphenylacetaldehyde + NAD+ + H2O <=> 3,4-Dihydroxyphenylacetate + NADH + H+ (R03300, EC 1.2.1.39). Catalysed by phenylacetaldehyde dehydrogenase: NGR_b04600.
L-Tyrosine => Tyramine. L-Tyrosine <=> Tyramine + CO2 (R00736, EC 4.1.1.28). Catalysed by aromatic-L-amino-acid/L-tryptophan decarboxylase: NGR_b20140.
4-Hydroxyphenylacetaldehyde <=> 4-Hydroxyphenylacetate. 4-Hydroxyphenylacetaldehyde + NAD+ + H2O <=> 4-Hydroxyphenylacetate + NADH + H+ (R02695, EC 1.2.1.39). Catalysed by phenylacetaldehyde dehydrogenase: NGR_b04600.
3-Fumarylpyruvate => Pyruvate + Fumarate. 3-Fumarylpyruvate + H2O <=> Fumarate + Pyruvate (R01085, EC 3.7.1.20). Catalysed by fumarylpyruvate hydrolase: NGR_c17590.
4-Hydroxyphenylacetate => 3,4-Dihydroxyphenylacetate. 4-Hydroxyphenylacetate + Oxygen + NADH + H+ <=> 3,4-Dihydroxyphenylacetate + NAD+ + H2O (R02698, EC 1.14.14.9). Catalysed by 4-hydroxyphenylacetate 3-monooxygenase: hpaB (NGR_b20090).
2-Hydroxyhepta-2,4-dienedioate => 2,4-Dihydroxyhept-2-enedioate. 2-Hydroxyhepta-2,4-dienedioate + H2O <=> 2,4-Dihydroxyhept-2-enedioate (R06897, EC 4.2.1.-). Catalysed by 2-oxo-hept-3-ene-1,7-dioate hydratase: hpaH1 (NGR_b05920), hpaH2 (NGR_b20160).
2,4-Dihydroxyhept-2-enedioate => Succinate semialdehyde. Succinate semialdehyde + Pyruvate <=> 2,4-Dihydroxyhept-2-enedioate (R01647, EC 4.1.2.52). Catalysed by 4-hydroxy-2-oxoheptanedioate aldolase: hpaI2 (NGR_b20170), NGR_c33640, hpaI1 (NGR_b05910), NGR_b14230, garL (NGR_b22560).
Succinate semialdehyde => Succinate. Succinate semialdehyde + NAD+ + H2O <=> Succinate + NADH + H+ (R00713, EC 1.2.1.16). Catalysed by succinate-semialdehyde dehydrogenase / glutarate-semialdehyde dehydrogenase: NGR_c25860, gabD (NGR_a01630), NGR_b06340, NGR_b06900, NGR_b13660, NGR_c33630.
Succinate semialdehyde => Succinate. Succinate semialdehyde + NADP+ + H2O <=> Succinate + NADPH + H+ (R00714, EC 1.2.1.16, 1.2.1.79). Catalysed by succinate-semialdehyde dehydrogenase / glutarate-semialdehyde dehydrogenase: NGR_c25860, gabD, NGR_b06340, NGR_b06900, NGR_b13660, NGR_c33630.
2-Oxohept-3-enedioate => 2,4-Dihydroxyhept-2-enedioate. 2-Oxohept-3-enedioate + H2O <=> 2,4-Dihydroxyhept-2-enedioate (R04132, EC 4.2.1.-). Catalysed by 2-oxo-hept-3-ene-1,7-dioate hydratase: hpaH1, hpaH2.
3-Hydroxyphenylacetate => 3,4-Dihydroxyphenylacetate. 3-Hydroxyphenylacetate + Oxygen + NADH + H+ <=> 3,4-Dihydroxyphenylacetate + NAD+ + H2O (R03299, EC 1.14.14.9). Catalysed by 4-hydroxyphenylacetate 3-monooxygenase: hpaB.
3,4-Dihydroxyphenylethyleneglycol <=> 3,4-Dihydroxymandelaldehyde. 3,4-Dihydroxyphenylethyleneglycol + NAD+ <=> 3,4-Dihydroxymandelaldehyde + NADH + H+ (R04880, EC 1.1.1.1). Catalysed by alcohol dehydrogenase: NGR_c07250, NGR_c25690, NGR_c18040, NGR_b16300; S-(hydroxymethyl)glutathione dehydrogenase / alcohol dehydrogenase: adhC3 (NGR_b16470), adhC2 (NGR_b14640), adhC6 (NGR_c12280), adhC5 (NGR_c20470), adhC4 (NGR_b23560); alcohol dehydrogenase, propanol-preferring: NGR_c26770, NGR_c03790, NGR_b11340.

Modules complete in this genome:
Tyrosine degradation, tyrosine => homogentisate (M00044)
